EMBL GEMs Anaerococcus lactolyticus ATCC 51172: Carbohydrates and related molecules
Organism: Anaerococcus lactolyticus ATCC 51172
5 reactions and 1 gene.
The model file names no subsystems; reactions are grouped by the subsystem or pathway that their identifiers have in BiGG, VMH, KEGG or MetaCyc, so a group may be only a fragment of its pathway.

- H2O + Cellobiose -> 2 D-Glucose in the extracellular space. Beta glucosidase  cellobiose (EC 3.2.1.21, 3.2.1.74), encoded by WP_004829354.1.
- H2O + Alpha Methyl D glucoside -> D-Glucose + Methanol in the extracellular space. Beta glucosidase  methyl alpha D glucoside (EC 3.2.1.21), encoded by WP_004829354.1.
- H2O + Beta Methylglucoside -> D-Glucose + Methanol in the extracellular space. Beta glucosidase (EC 3.2.1.21), encoded by WP_004829354.1.
- 2-Methylcitrate <-> Methylisocitrate in the cytosol. Methyl cis aconitase, no gene assigned.
- H2O + Salicin 6-phosphate -> D-Glucose 6-phosphate + 2 Hydroxymethyl phenol in the cytosol. Salicin 6 phosphate glucohydrolase (EC 3.2.1.86), encoded by WP_004829354.1.